Clostridium_sp__JCC_SEED_model (LuisSoares/MMinte): Glyoxylate and dicarboxylate metabolism
Organism: Clostridium saudiense
11 reactions and 12 genes.
The model file names no subsystems; reactions are grouped by the subsystem or pathway that their identifiers have in BiGG, VMH, KEGG or MetaCyc, so a group may be only a fragment of its pathway.

1. (3R)-3-Hydroxybutanoyl-CoA hydro-lyase, EC 4.2.1.55
   (R)-3-Hydroxybutanoyl-CoA <=> H2O + Crotonyl-CoA  (cytosol_0)
   Genes: fig|1414720.3.peg.2106

2. Glycerate NAD oxidoreductase, EC 1.1.1.60
   NAD + Glycerate <=> NADH + H+ + Tartronate semialdehyde  (cytosol_0)
   Genes: fig|1414720.3.peg.67 or fig|1414720.3.peg.67

3. Glycerate NADP oxidoreductase, EC 1.1.1.60
   NADP + Glycerate <=> NADPH + H+ + Tartronate semialdehyde  (cytosol_0)
   Genes: fig|1414720.3.peg.67 or fig|1414720.3.peg.67

4. R tartrate hydro lyase oxaloacetate forming, EC 4.2.1.32
   Tartrate => H2O + Oxaloacetate  (cytosol_0)
   Genes: fig|1414720.3.peg.2880 or fig|1414720.3.peg.2881

5. hydrogen-peroxide:hydrogen-peroxide oxidoreductase, EC 1.11.1.21, 1.11.1.6
   2 H2O2 => 2 H2O + O2  (cytosol_0)
   Genes: fig|1414720.3.peg.1020 or fig|1414720.3.peg.1020

6. Oxalate:CoA ligase (AMP-forming), EC 6.2.1.8
   ATP + CoA + Oxalate <=> PPi + AMP + Oxalyl-CoA  (cytosol_0)
   Genes: fig|1414720.3.peg.527

7. glycine synthase, EC 1.4.4.2, 1.8.1.4, 2.1.2.10
   NAD + Glycine + Tetrahydrofolate <=> NADH + CO2 + NH3 + 5-10-Methylenetetrahydrofolate  (cytosol_0)
   Genes: fig|1414720.3.peg.2693

8. Formate:NAD+ oxidoreductase, EC 1.17.1.9, 1.2.1.2
   NAD + Formate => NADH + CO2  (cytosol_0)
   Genes: fig|1414720.3.peg.1094

9. 2-Phosphoglycolate phosphohydrolase, EC 3.1.3.18
   H2O + 2-Phosphoglycolate => Phosphate + Glycolate  (cytosol_0)
   Genes: fig|1414720.3.peg.2630 or fig|1414720.3.peg.534

10. hydroxypyruvate carboxy lyase glycolaldehyde forming, EC 4.1.1.40
   H+ + Hydroxypyruvate <=> CO2 + Glycolaldehyde  (cytosol_0)
   Genes: fig|1414720.3.peg.1768 or fig|1414720.3.peg.1767

11. hydroxypyruvate aldose ketose isomerase, EC 5.3.1.22
   Hydroxypyruvate => Tartronate semialdehyde  (cytosol_0)
   Genes: unknown gene